Pathway: Thiamine metabolism - Aeromonas sp. ASNIH3
KEGG pathway aea00730
Organism: Aeromonas sp. ASNIH3 (Prokaryotes > Bacteria > other Gammaproteobacteria > Aeromonas)
Projected from a reference pathway through KEGG orthologs, so not all of it need apply to this organism.
Class: Metabolism > Metabolism of cofactors and vitamins

Thiamine biosynthesis, prokaryotes, AIR (+ DXP/tyrosine) => TMP/TPP (module M00127, complete in this genome)
Step 1: Sulfur-carrier protein => Adenylyl-[sulfur-carrier protein]. Sulfur-carrier protein + ATP <=> Adenylyl-[sulfur-carrier protein] + Diphosphate (R07459, EC 2.7.7.73). Catalysed by sulfur carrier protein ThiS adenylyltransferase: C2U39_01395.
Step 2: Adenylyl-[sulfur-carrier protein] => Thiocarboxy-[sulfur-carrier protein]. [Enzyme]-S-sulfanylcysteine + Adenylyl-[sulfur-carrier protein] + Reduced acceptor <=> AMP + Thiocarboxy-[sulfur-carrier protein] + [Enzyme]-cysteine + Acceptor (R07461, EC 2.8.1.4). Catalysed by tRNA uracil 4-sulfurtransferase: C2U39_08030.
Step 3: New starting compound: L-Tyrosine => Iminoglycine. L-Tyrosine + S-Adenosyl-L-methionine + Reduced acceptor <=> Iminoglycine + 4-Cresol + 5'-Deoxyadenosine + L-Methionine + Acceptor (R10246, EC 4.1.99.19). Catalysed by 2-iminoacetate synthase: C2U39_01410.
Step 4: 1-Deoxy-D-xylulose 5-phosphate + Iminoglycine + Thiocarboxy-[sulfur-carrier protein] => 2-[(2R,5Z)-2-Carboxy-4-methylthiazol-5(2H)-ylidene]ethyl phosphate. 1-Deoxy-D-xylulose 5-phosphate + Iminoglycine + Thiocarboxy-[sulfur-carrier protein] <=> 2-[(2R,5Z)-2-Carboxy-4-methylthiazol-5(2H)-ylidene]ethyl phosphate + Sulfur-carrier protein + 2 H2O (R10247, EC 2.8.1.10). Catalysed by thiazole synthase: C2U39_01405.
Step 5: 2-[(2R,5Z)-2-Carboxy-4-methylthiazol-5(2H)-ylidene]ethyl phosphate => 2-(2-Carboxy-4-methylthiazol-5-yl)ethyl phosphate. Reaction R09977. No gene is listed for this step.
Step 6: New starting compound: Aminoimidazole ribotide => 4-Amino-2-methyl-5-(phosphooxymethyl)pyrimidine. Aminoimidazole ribotide + S-Adenosyl-L-methionine <=> 4-Amino-2-methyl-5-(phosphooxymethyl)pyrimidine + 5'-Deoxyadenosine + L-Methionine + Formate + CO (R03472, EC 4.1.99.17). Catalysed by phosphomethylpyrimidine synthase: C2U39_01385.
Step 7: 4-Amino-2-methyl-5-(phosphooxymethyl)pyrimidine => 4-Amino-5-hydroxymethyl-2-methylpyrimidine diphosphate. ATP + 4-Amino-2-methyl-5-(phosphooxymethyl)pyrimidine <=> ADP + 4-Amino-5-hydroxymethyl-2-methylpyrimidine diphosphate (R04509, EC 2.7.4.7). Catalysed by hydroxymethylpyrimidine kinase / phosphomethylpyrimidine kinase / thiamine-phosphate diphosphorylase: C2U39_01390.
Step 8: 4-Amino-5-hydroxymethyl-2-methylpyrimidine diphosphate + 2-(2-Carboxy-4-methylthiazol-5-yl)ethyl phosphate => Thiamin monophosphate. 4-Amino-5-hydroxymethyl-2-methylpyrimidine diphosphate + 2-(2-Carboxy-4-methylthiazol-5-yl)ethyl phosphate <=> Thiamin monophosphate + Diphosphate + CO2 (R10712, EC 2.5.1.3). Catalysed by hydroxymethylpyrimidine kinase / phosphomethylpyrimidine kinase / thiamine-phosphate diphosphorylase: C2U39_01390.
Step 9: Thiamin monophosphate => Thiamin diphosphate. ATP + Thiamin monophosphate <=> ADP + Thiamin diphosphate (R00617, EC 2.7.4.16). Catalysed by thiamine-monophosphate kinase: thiL (C2U39_05225).

Thiamine salvage pathway, HMP/HET => TMP (module M00899, partly present)
Step 1: 5-(2-Hydroxyethyl)-4-methylthiazole => 4-Methyl-5-(2-phosphooxyethyl)thiazole. Reaction R04448. No gene is listed for this step.
Step 2: New starting compound: 4-Amino-5-hydroxymethyl-2-methylpyrimidine => 4-Amino-2-methyl-5-(phosphooxymethyl)pyrimidine. ATP + 4-Amino-5-hydroxymethyl-2-methylpyrimidine <=> ADP + 4-Amino-2-methyl-5-(phosphooxymethyl)pyrimidine (R03471, EC 2.7.1.49). Catalysed by hydroxymethylpyrimidine kinase / phosphomethylpyrimidine kinase / thiamine-phosphate diphosphorylase: C2U39_01390.
Step 3: 4-Amino-2-methyl-5-(phosphooxymethyl)pyrimidine => 4-Amino-5-hydroxymethyl-2-methylpyrimidine diphosphate. Reaction R04509 (C2U39_01390), as in step 7 of module M00127.
Step 4: 4-Amino-5-hydroxymethyl-2-methylpyrimidine diphosphate + 4-Methyl-5-(2-phosphooxyethyl)thiazole => Thiamin monophosphate. 4-Amino-5-hydroxymethyl-2-methylpyrimidine diphosphate + 4-Methyl-5-(2-phosphooxyethyl)thiazole <=> Diphosphate + Thiamin monophosphate (R03223, EC 2.5.1.3). Catalysed by hydroxymethylpyrimidine kinase / phosphomethylpyrimidine kinase / thiamine-phosphate diphosphorylase: C2U39_01390.

Further reactions
Thiamin monophosphate => Thiamine. Thiamin monophosphate + H2O <=> Thiamine + Orthophosphate (R02135, EC 3.1.3.1, 3.1.3.100). Catalysed by alkaline phosphatase: C2U39_14015, C2U39_14020; ribosome biogenesis GTPase / thiamine phosphate phosphatase: C2U39_04655.
Thiamin diphosphate => Thiamin monophosphate. Thiamin diphosphate + H2O <=> Thiamin monophosphate + Orthophosphate (R00615, EC 3.6.1.-). Catalysed by ribosome biogenesis GTPase / thiamine phosphate phosphatase: C2U39_04655.
Thiamin diphosphate => Thiamin triphosphate. Thiamin diphosphate + ADP <=> Thiamin triphosphate + AMP (R11319, EC 2.7.4.3). Catalysed by adenylate kinase: C2U39_09035.
Thiamine => Thiamin monophosphate. ATP + Thiamine <=> ADP + Thiamin monophosphate (R02134, EC 2.7.1.89). Catalysed by thiamine kinase: C2U39_08390.
D-Glyceraldehyde 3-phosphate + Pyruvate => 1-Deoxy-D-xylulose 5-phosphate. Pyruvate + D-Glyceraldehyde 3-phosphate <=> 1-Deoxy-D-xylulose 5-phosphate + CO2 (R05636, EC 2.2.1.7). Catalysed by 1-deoxy-D-xylulose-5-phosphate synthase: C2U39_05255.
[Enzyme]-cysteine + L-Cysteine => [Enzyme]-S-sulfanylcysteine. [Enzyme]-cysteine + L-Cysteine <=> [Enzyme]-S-sulfanylcysteine + L-Alanine (R07460, EC 2.8.1.7). Catalysed by cysteine desulfurase: C2U39_12695.

Modules complete in this genome
Thiamine biosynthesis, prokaryotes, AIR (+ DXP/tyrosine) => TMP/TPP (M00127)
